Membrane Lipid Metabolism in an organism or community that the file does not name
Subsystem of SRR9275259.asm1 (Gibbons-Lab/2021_microbiome_course_data), a genome-scale metabolic model of an organism or community that the file does not name. It holds 5 reactions and 3 genes.
The model file names no subsystems; reactions are grouped by the subsystem or pathway that their identifiers have in BiGG, VMH, KEGG or MetaCyc, so a group may be only a fragment of its pathway.

1. Acetyl-CoA C-acyltransferase (hexanoyl-CoA) (r), EC 2.3.1.9
   Acetyl-CoA + Hexanoyl-CoA (n-C6:0CoA) ⇌ 3-Oxooctanoyl-CoA + CoA  (cytosol)
   MetaNetX MNXR95197

2. Acetyl-CoA carboxylase, EC 6.4.1.2
   Acetyl-CoA + ATP + Bicarbonate → ADP + H+ + Malonyl CoA + Phosphate  (cytosol)
   Genes: k141_183_6 or k141_183_7 or (k141_183_6 and k141_183_7)
   Rhea 11308, 11309; KEGG R00742; MetaNetX MNXR95219

3. Malonyl-CoA-ACP transacylase, EC 2.3.1.-, 2.3.1.0, 2.3.1.39, 2.3.1.85, 2.3.1.86
   Acyl carrier protein + Malonyl CoA ⇌ CoA + Malonyl-[acyl-carrier protein]  (cytosol)
   Genes: k141_183_8
   KEGG R01626; MetaNetX MNXR101421

4. Acyl-CoA dehydrogenase (tetradecanoyl-CoA), EC 1.3.3.6, 1.3.8.7, 1.3.8.8, 1.3.8.9, 1.3.99.-, 1.3.99.3
   FAD + Tetradecanoyl-CoA (n-C14:0CoA) ⇌ FADH2 + Trans-Tetradec-2-enoyl-CoA  (cytosol)
   Rhea 28358, 28359; KEGG R03990; MetaNetX MNXR95300

5. 3-cis-2-trans-enoyl-CoA isomerase, EC 5.3.3.8
   Tetradecenoyl-CoA (n-C14:1CoA) ⇌ Trans-Tetradec-2-enoyl-CoA  (cytosol)
   MetaNetX MNXR96940

Genes: k141_183_6, k141_183_7, k141_183_8